MUC-GLYCAN DEG in an organism or community that the file does not name
Subsystem of filtered-Reactions.tbl (DriesClose/Validation-PaRMMoSaHN), a genome-scale metabolic model of an organism or community that the file does not name. It holds 14 reactions and 1 gene.

1. glycosyl hydrolase family 35 protein (rxn01228_c0), EC 3.2.1.23
   H2O + Lactose-6-phosphate -> Phosphate + LACT  (cytosol)
   Genes: EGBHEG_19850

2. Lactose galactohydrolase (rxn00816_c0), EC 3.2.1.108
   H2O + LACT -> D-Glucose + Galactose  (cytosol)
   Genes: EGBHEG_19850

3. Lactose galactohydrolase (rxn15230_c0), EC 3.2.1.108
   H2O + LACT -> Galactose + ALPHA-D-GLUCOSE  (cytosol)
   Genes: EGBHEG_19850

4. beta-D-Galactosyl-1,4-beta-D-glucosylceramide galactohydrolase (rxn02409_c0), EC 3.2.1.23
   H2O + LacCer -> beta D-Galactose + Glucocerebroside  (cytosol)
   Genes: EGBHEG_19850

5. 3-Ketolactose galactohydrolase (rxn03273_c0), EC 3.2.1.23
   H2O + 3-Ketolactose -> beta-D-Glucose + 3-Keto-beta-D-galactose  (cytosol)
   Genes: EGBHEG_19850

6. Gal-beta1->3GalNAc-beta1->4Gal-beta1->4Glc-beta1->1'Cer galactohydrolase (rxn03462_c0), EC 3.2.1.23
   H2O + GA1 -> Galactose + GA2  (cytosol)
   Genes: EGBHEG_19850

7. glycosyl hydrolase family 35 protein (rxn06751_c0), EC 3.2.1.23
   H2O + GM1 <-> Galactose + GM2  (cytosol)
   Genes: EGBHEG_19850

8. beta-D-Galactosyl-1,4-beta-D-glucosylceramide galactohydrolase (rxn11567_c0), EC 3.2.1.23
   H2O + LacCer -> Galactose + Glucocerebroside  (cytosol)
   Genes: EGBHEG_19850

9. D-Galactosyl-N-acetyl-D-galactosaminyl-(N-acetylneuraminyl)-D- galactosyl-D-glucosylceramide galactohydrolase (rxn11612_c0), EC 3.2.1.23
   H2O + GM1 -> Galactose + GM2  (cytosol)
   Genes: EGBHEG_19850

10. R06099 (rxn15402_c0), EC 3.2.1.23
   H2O + LacCer -> Glucocerebroside + alpha-D-Galactose  (cytosol)
   Genes: EGBHEG_19850

11. D-Galactosyl-N-acetyl-D-galactosaminyl-(N-acetylneuraminyl)-D- galactosyl-D-glucosylceramide galactohydrolase (rxn15483_c0), EC 3.2.1.23
   H2O + GM1 -> beta D-Galactose + GM2  (cytosol)
   Genes: EGBHEG_19850

12. D-Galactosyl-N-acetyl-D-galactosaminyl-(N-acetylneuraminyl)-D- galactosyl-D-glucosylceramide galactohydrolase (rxn15484_c0), EC 3.2.1.23
   H2O + GM1 -> GM2 + alpha-D-Galactose  (cytosol)
   Genes: EGBHEG_19850

13. Gal-beta1->3GalNAc-beta1->4Gal-beta1->4Glc-beta1->1'Cer galactohydrolase (rxn15513_c0), EC 3.2.1.23
   H2O + GA1 -> beta D-Galactose + GA2  (cytosol)
   Genes: EGBHEG_19850

14. Gal-beta1->3GalNAc-beta1->4Gal-beta1->4Glc-beta1->1'Cer galactohydrolase (rxn15514_c0), EC 3.2.1.23
   H2O + GA1 -> GA2 + alpha-D-Galactose  (cytosol)
   Genes: EGBHEG_19850